Biotin metabolism in Microcystis aeruginosa PCC 9701
Subsystem of Microcystis_aeruginosa_PCC_9701_net_KBase_model (jackmeersman/ComputationalBiologyResearch), a genome-scale metabolic model of Microcystis aeruginosa PCC 9701. It holds 4 reactions and 3 genes.
The model file names no subsystems; reactions are grouped by the subsystem or pathway that their identifiers have in BiGG, VMH, KEGG or MetaCyc, so a group may be only a fragment of its pathway.

1. Biotinyl-5'-AMP:apo-[carboxylase] ligase (AMP-forming) (rxn06864_c0), EC 6.3.4.10, 6.3.4.11, 6.3.4.15
   Biotinyl-5-AMP + Apo-[carboxylase] <=> AMP + H+ + Holo-[carboxylase]  (cytosol_0)
   Genes: kb|g.27461.CDS.3803

2. Biotin:CoA ligase (AMP-forming) (rxn00792_c0), EC 6.2.1.11, 6.3.4.10, 6.3.4.11
   PPi + Biotinyl-5-AMP => ATP + BIOT  (cytosol_0)
   Genes: kb|g.27461.CDS.3803

3. 7,8-Diaminononanoate:carbon-dioxide cyclo-ligase (rxn02277_c0), EC 6.3.3.3
   ATP + CO2 + 7-8-Diaminononanoate => ADP + Phosphate + 3 H+ + Dethiobiotin  (cytosol_0)
   Genes: kb|g.27461.CDS.3937

4. 6 Carboxyhexanoyl CoA L alanine C carboxyhexanoyltransferase decarboxylating (rxn02297_c0), EC 2.3.1.47
   L-Alanine + H+ + Pimeloyl-CoA => CoA + CO2 + 8-Amino-7-oxononanoate  (cytosol_0)
   Genes: kb|g.27461.CDS.816

Genes: kb|g.27461.CDS.3803, kb|g.27461.CDS.3937, kb|g.27461.CDS.816